De Novo Triacylglycerol Biosynthesis TG(10:0/i-21:0/i-24:0) (SMP0032351, PW033250)

Organism: Homo sapiens
Category: Metabolic

Steps
1. NADH + Dihydroxyacetone phosphate + Hydrogen Ion => NAD + Glycerol 3-phosphate; catalyst: Glycerol-3-phosphate dehydrogenase [NAD(+)], cytoplasmic (GPD1)
2. Decanoyl-CoA + Glycerol 3-phosphate => Coenzyme A + LPA(10:0/0:0); catalyst: Glycerol-3-phosphate acyltransferase 1, mitochondrial (GPAM)
3. Isoheneicosanoyl-CoA + LPA(10:0/0:0) => Coenzyme A + PA(10:0/i-21:0); catalyst: 1-acyl-sn-glycerol-3-phosphate acyltransferase alpha (AGPAT1)
4. Water + PA(10:0/i-21:0) => DG(10:0/i-21:0/0:0) + Phosphate; catalyst: Phosphatidate phosphatase LPIN1 (LPIN1)
5. Isotetracosanoyl-CoA + DG(10:0/i-21:0/0:0) => Coenzyme A + TG(10:0/i-21:0/i-24:0); catalyst: Diacylglycerol O-acyltransferase 1 (DGAT1)

Linked pathways
Glycolysis via Dihydroxyacetone phosphate

Proteins
Glycerol-3-phosphate acyltransferase 1, mitochondrial (GPAM, Q9HCL2); Glycerol-3-phosphate dehydrogenase [NAD(+)], cytoplasmic (GPD1, P21695); 1-acyl-sn-glycerol-3-phosphate acyltransferase alpha (AGPAT1, Q99943); Diacylglycerol O-acyltransferase 1 (DGAT1, O75907); Phosphatidate phosphatase LPIN1 (LPIN1, Q14693)

Metabolites
Coenzyme A; DG(10:0/i-21:0/0:0); Decanoyl-CoA; Dihydroxyacetone phosphate; Glycerol 3-phosphate; Hydrogen Ion; Isoheneicosanoyl-CoA; Isotetracosanoyl-CoA; LPA(10:0/0:0); NAD; NADH; PA(10:0/i-21:0); Phosphate; TG(10:0/i-21:0/i-24:0); Water

Summary
A triglyceride (TG, triacylglycerol, TAG, or triacylglyceride) is an ester derived from glycerol and three fatty acids. Triglycerides are the main constituents of body fat in humans and other animals, as well as vegetable fat. They are also present in the blood to enable the bidirectional transference of adipose fat and blood glucose from the liver, and are a major component of human skin oils. (Wikipedia) De novo biosynthesis of triglycerides is also known as the phosphatidic acid pathway, and it is mainly associated with the liver and adipose tissue. All membrane-localized enzymes are coloured dark green in the image. First, dihydroxyacetone phosphate (or glycerone phosphate) from glycolysis is used by the cytosolic enzyme glycerol-3-phosphate dehydrogenase [NAD(+)] to synthesize sn-glycerol 3-phosphate. Second, the mitochondrial outer membrane enzyme glycerol-3-phosphate acyltransferase esterifies an acyl-group to the sn-1 position of sn-glycerol 3-phosphate to form 1-acyl-sn-glycerol 3-phosphate (lysophosphatidic acid or LPA). The next three steps are localized to the endoplasmic reticulum membrane. The enzyme 1-acyl-sn-glycerol-3-phosphate acyltransferase converts LPA into phosphatidic acid (1,2-diacyl-sn-glycerol 3-phosphate) by esterifying an acyl-group to the sn-2 position of the glycerol backbone. Next, magnesium-dependent phosphatidate phosphatase catalyzes the conversion of phosphatidic acid into diacylglycerol. Last, the enzyme diacylglycerol O-acyltransferase synthesizes triacylglycerol from diacylglycerol and a fatty acyl-CoA.

References
PMID 18238778, PMID 21873652, PMID 16214399, PMID 8944226, PMID 24549054, PMID 7772607, PMID 14702039, PMID 17974005